gmx (ericamanga/SoybeanSeedModel): Exchange and demand reactions
Organism: an organism or community that the file does not name
90 reactions.

Boundary reactions, cytosol, closed by default: 2-phenylethanol; L-ARABINOSE_c; L-ascorbate; coenzyme A; (1,4-beta-D-glucosyl)n; CONIFERYL-ALCOHOL_c; COUMARYL-ALCOHOL_c; laurate; FAD; GDP-beta;-L-fucose; beta;-D-galactose; GSH; UDP-alpha;-D-galacturonate; indole-3-acetate; maltose; methanethiol; 3-phosphoadenylylsulfate; UDP-L-rhamnose; S-adenosyl-L-methionine; SINAPYL-ALCOHOL_c; Tetrahydrofolate; trans-cinnamate; verbascose; XYLAN; 2-oxoglutarate; L-ALPHA-ALANINE_c; L-arginine; L-Asparagine; L-aspartate; citrate; L-cysteine; Ethanol; fumarate; 4-AMINO-BUTYRATE_c; L-glutamine; L-glutamate; Glycolate; Glycine; L-histidine; L-Isoleucine; D-threo-isocitrate; L-Leucine; L-lysine; (S)-malate; L-Methionine; L-ornithine; L-Phenylalanine; L-proline; 5-OXOPROLINE_c; L-Serine; succinate; L-Threonine; L-Tryptophan; L-Tyrosine; urea; L-Valine; D-Fructose; L-glutamate; L-ALPHA-ALANINE_c.
Boundary reactions, cytosol, leaves the system: arachidate; Glycerol; Linoleate; Alpha-linolenate; myristate; oleate; palmitate; raffinose; stachyose; stearate; D-Fructose; beta;-D-glucose; sucrose; CELLWALL_c.
Boundary reactions, plastid, closed by default: CHLOROPHYLL-A_p; CHLOROPHYLL-B_p; STARCH.
Boundary reactions, cytosol, both ways: CO2; H2O; oxygen; H+.
Boundary reactions, vacuole, closed by default: CA+2_v; K+_v; Phosphate; Sulfate.
Boundary reactions, cytosol, enters the system: IRON(II); L-Asparagine; L-glutamine.
Boundary reactions, mitochondrion, closed by default: NITRIC-OXIDE_m.
Boundary reactions, plastid, enters the system: Photon.
Boundary reactions, plastid, leaves the system: STARCH.